One subsystem of blankName (saracardoso/Metabolic_Models), a genome-scale metabolic model of Homo sapiens: 76 reactions and 13 genes.

reaction | equation | compartment | EC | gene rule | PMID
MAR07373 | H2O + keratan sulfate I → 6-deoxy-L-galactose + keratan sulfate I, degradation product 1 | extracellular | 3.2.1.51 | FUCA2 or FUCA1 | - Closed in the default model.
MAR07375 | H2O + keratan sulfate I → 6-deoxy-L-galactose + keratan sulfate I, degradation product 1 | lysosome | 3.2.1.51 | FUCA2 or FUCA1 | -
MAR07376 | H2O + keratan sulfate I, degradation product 1 → [protein]-L-asparagine + keratan sulfate I, degradation product 2 | lysosome | 3.5.1.26 | AGA | -
MAR07377 | H2O + keratan sulfate I, degradation product 2 → keratan sulfate I, degradation product 3 + N-acetylglucosamine | lysosome | 3.2.1.96 | ENGASE | -
MAR07378 | H2O + keratan sulfate I, degradation product 3 → keratan sulfate I, degradation product 4 + N-acetylneuraminate | lysosome | 3.1.6.4, 3.2.1.18, 3.2.1.23, 3.4.16.5 | CTSA and GALNS and GLB1 and NEU1 | -
MAR07379 | H2O + keratan sulfate I, degradation product 4 → H+ + keratan sulfate I, degradation product 5 + sulfate | lysosome | 3.1.6.4, 3.2.1.18, 3.2.1.23, 3.4.16.5 | CTSA and GALNS and GLB1 and NEU1 | -
MAR07380 | 2 H2O + keratan sulfate I, degradation product 5 → 2 galactose + keratan sulfate I, degradation product 6 | lysosome | 3.1.6.4, 3.2.1.18, 3.2.1.23, 3.4.16.5 | CTSA and GALNS and GLB1 and NEU1 | -
MAR07381 | H2O + keratan sulfate I, degradation product 6 → H+ + keratan sulfate I, degradation product 7 + sulfate | lysosome | 3.1.6.14 | GNS | -
MAR07383 | 2 H2O + keratan sulfate I, degradation product 7 → keratan sulfate I, degradation product 8 + 2 N-acetylglucosamine | lysosome | 3.2.1.52 | HEXB or HEXD or HEXA | -
MAR07384 | H2O + keratan sulfate I, degradation product 8 → galactose + keratan sulfate I, degradation product 9 | lysosome | 3.1.6.4, 3.2.1.18, 3.2.1.23, 3.4.16.5 | CTSA and GALNS and GLB1 and NEU1 | -
MAR07385 | H2O + keratan sulfate I, degradation product 9 → H+ + keratan sulfate I, degradation product 10 + sulfate | lysosome | 3.1.6.14 | GNS | -
MAR07386 | H2O + keratan sulfate I, degradation product 10 → keratan sulfate I, degradation product 11 + N-acetylglucosamine | lysosome | 3.2.1.52 | HEXB or HEXD or HEXA | -
MAR07388 | H2O + keratan sulfate I, degradation product 11 → galactose + keratan sulfate I, degradation product 12 | lysosome | 3.1.6.4, 3.2.1.18, 3.2.1.23, 3.4.16.5 | CTSA and GALNS and GLB1 and NEU1 | -
MAR07389 | H2O + keratan sulfate I, degradation product 12 → H+ + keratan sulfate I, degradation product 13 + sulfate | lysosome | 3.1.6.14 | GNS | -
MAR07390 | H2O + keratan sulfate I, degradation product 13 → keratan sulfate I, degradation product 14 + N-acetylglucosamine | lysosome | 3.2.1.52 | HEXB or HEXD or HEXA | -
MAR07392 | H2O + keratan sulfate I, degradation product 14 → galactose + keratan sulfate I, degradation product 15 | lysosome | 3.1.6.4, 3.2.1.18, 3.2.1.23, 3.4.16.5 | CTSA and GALNS and GLB1 and NEU1 | -
MAR07393 | H2O + keratan sulfate I, degradation product 15 → H+ + keratan sulfate I, degradation product 16 + sulfate | lysosome | 3.1.6.14 | GNS | -
MAR07394 | H2O + keratan sulfate I, degradation product 16 → keratan sulfate I, degradation product 17 + N-acetylglucosamine | lysosome | 3.2.1.52 | HEXB or HEXD or HEXA | -
MAR07396 | H2O + keratan sulfate I, degradation product 17 → galactose + keratan sulfate I, degradation product 18 | lysosome | 3.1.6.4, 3.2.1.18, 3.2.1.23, 3.4.16.5 | CTSA and GALNS and GLB1 and NEU1 | -
MAR07397 | H2O + keratan sulfate I, degradation product 18 → H+ + keratan sulfate I, degradation product 19 + sulfate | lysosome | 3.1.6.14 | GNS | -
MAR07399 | H2O + keratan sulfate I, degradation product 19 → keratan sulfate I, degradation product 20 + N-acetylglucosamine | lysosome | 3.2.1.52 | HEXB or HEXD or HEXA | -
MAR07400 | H2O + keratan sulfate I, degradation product 20 → galactose + keratan sulfate I, degradation product 21 | lysosome | 3.1.6.4, 3.2.1.18, 3.2.1.23, 3.4.16.5 | CTSA and GALNS and GLB1 and NEU1 | -
MAR07401 | H2O + keratan sulfate I, degradation product 21 → H+ + keratan sulfate I, degradation product 22 + sulfate | lysosome | 3.1.6.14 | GNS | -
MAR07402 | H2O + keratan sulfate I, degradation product 22 → keratan sulfate I, degradation product 23 + N-acetylglucosamine | lysosome | 3.2.1.52 | HEXB or HEXD or HEXA | -
MAR07404 | H2O + keratan sulfate I, degradation product 23 → galactose + keratan sulfate I, degradation product 24 | lysosome | 3.1.6.4, 3.2.1.18, 3.2.1.23, 3.4.16.5 | CTSA and GALNS and GLB1 and NEU1 | -
MAR07405 | H2O + keratan sulfate I, degradation product 24 → H+ + keratan sulfate I, degradation product 25 + sulfate | lysosome | 3.1.6.14 | GNS | -
MAR07406 | H2O + keratan sulfate I, degradation product 25 → keratan sulfate I, degradation product 26 + N-acetylglucosamine | lysosome | 3.2.1.52 | HEXB or HEXD or HEXA | -
MAR07408 | H2O + keratan sulfate I, degradation product 26 → galactose + keratan sulfate I, degradation product 27 | lysosome | 3.1.6.4, 3.2.1.18, 3.2.1.23, 3.4.16.5 | CTSA and GALNS and GLB1 and NEU1 | -
MAR07409 | H2O + keratan sulfate I, degradation product 27 → H+ + keratan sulfate I, degradation product 28 + sulfate | lysosome | 3.1.6.14 | GNS | -
MAR07410 | H2O + keratan sulfate I, degradation product 28 → keratan sulfate I, degradation product 29 + N-acetylglucosamine | lysosome | 3.2.1.52 | HEXB or HEXD or HEXA | -
MAR07412 | H2O + keratan sulfate I, degradation product 29 → galactose + keratan sulfate I, degradation product 30 | lysosome | 3.1.6.4, 3.2.1.18, 3.2.1.23, 3.4.16.5 | CTSA and GALNS and GLB1 and NEU1 | -
MAR07413 | H2O + keratan sulfate I, degradation product 30 → H+ + keratan sulfate I, degradation product 31 + sulfate | lysosome | 3.1.6.14 | GNS | -
MAR07414 | H2O + keratan sulfate I, degradation product 31 → keratan sulfate I, degradation product 32 + N-acetylglucosamine | lysosome | 3.2.1.52 | HEXB or HEXD or HEXA | -
MAR07416 | H2O + keratan sulfate I, degradation product 32 → galactose + keratan sulfate I, degradation product 33 | lysosome | 3.1.6.4, 3.2.1.18, 3.2.1.23, 3.4.16.5 | CTSA and GALNS and GLB1 and NEU1 | -
MAR07417 | H2O + keratan sulfate I, degradation product 33 → H+ + keratan sulfate I, degradation product 34 + sulfate | lysosome | 3.1.6.14 | GNS | -
MAR07419 | H2O + keratan sulfate I, degradation product 34 → keratan sulfate I, degradation product 35 + N-acetylglucosamine | lysosome | 3.2.1.52 | HEXB or HEXD or HEXA | -
MAR07420 | H2O + keratan sulfate I, degradation product 35 → galactose + keratan sulfate I, degradation product 36 | lysosome | 3.1.6.4, 3.2.1.18, 3.2.1.23, 3.4.16.5 | CTSA and GALNS and GLB1 and NEU1 | -
MAR07421 | H2O + keratan sulfate I, degradation product 36 → H+ + keratan sulfate I, degradation product 37 + sulfate | lysosome | 3.1.6.14 | GNS | -
MAR07422 | H2O + keratan sulfate I, degradation product 37 → keratan sulfate I, degradation product 38 + N-acetylglucosamine | lysosome | 3.2.1.52 | HEXB or HEXD or HEXA | -
MAR07424 | H2O + keratan sulfate I, degradation product 38 → galactose + keratan sulfate I, degradation product 39 | lysosome | 3.1.6.4, 3.2.1.18, 3.2.1.23, 3.4.16.5 | CTSA and GALNS and GLB1 and NEU1 | -
MAR07425 | H2O + keratan sulfate I, degradation product 39 → keratan sulfate I, degradation product 40 + N-acetylglucosamine | lysosome | 3.2.1.52 | HEXB or HEXD or HEXA | -
MAR07426 | H2O + keratan sulfate I, degradation product 40 → galactose + keratan sulfate I, degradation product 41 | lysosome | 3.1.6.4, 3.2.1.18, 3.2.1.23, 3.4.16.5 | CTSA and GALNS and GLB1 and NEU1 | -
MAR07427 | H2O + keratan sulfate I, degradation product 41 → (alpha-D-mannosyl)2-beta-D-mannosyl-N-acetylglucosamine + N-acetylglucosamine | lysosome | 3.2.1.52 | HEXB or HEXD or HEXA | -
MAR07423 | 2 H2O + keratan sulfate I, degradation product 36 → H+ + keratan sulfate I, degradation product 38 + N-acetylglucosamine + sulfate | lysosome | 3.2.1.52 | HEXB or HEXD or HEXA | -
MAR07418 | 2 H2O + keratan sulfate I, degradation product 33 → H+ + keratan sulfate I, degradation product 35 + N-acetylglucosamine + sulfate | lysosome | 3.2.1.52 | HEXB or HEXD or HEXA | -
MAR07415 | 2 H2O + keratan sulfate I, degradation product 30 → H+ + keratan sulfate I, degradation product 32 + N-acetylglucosamine + sulfate | lysosome | 3.2.1.52 | HEXB or HEXD or HEXA | -
MAR07411 | 2 H2O + keratan sulfate I, degradation product 27 → H+ + keratan sulfate I, degradation product 29 + N-acetylglucosamine + sulfate | lysosome | 3.2.1.52 | HEXB or HEXD or HEXA | -
MAR07407 | 2 H2O + keratan sulfate I, degradation product 24 → H+ + keratan sulfate I, degradation product 26 + N-acetylglucosamine + sulfate | lysosome | 3.2.1.52 | HEXB or HEXD or HEXA | -
MAR07403 | 2 H2O + keratan sulfate I, degradation product 21 → H+ + keratan sulfate I, degradation product 23 + N-acetylglucosamine + sulfate | lysosome | 3.2.1.52 | HEXB or HEXD or HEXA | -
MAR07398 | 2 H2O + keratan sulfate I, degradation product 18 → H+ + keratan sulfate I, degradation product 20 + N-acetylglucosamine + sulfate | lysosome | 3.2.1.52 | HEXB or HEXD or HEXA | -
MAR07395 | 2 H2O + keratan sulfate I, degradation product 15 → H+ + keratan sulfate I, degradation product 17 + N-acetylglucosamine + sulfate | lysosome | 3.2.1.52 | HEXB or HEXD or HEXA | -
MAR07391 | 2 H2O + keratan sulfate I, degradation product 12 → H+ + keratan sulfate I, degradation product 14 + N-acetylglucosamine + sulfate | lysosome | 3.2.1.52 | HEXB or HEXD or HEXA | -
MAR07387 | 2 H2O + keratan sulfate I, degradation product 9 → H+ + keratan sulfate I, degradation product 11 + N-acetylglucosamine + sulfate | lysosome | 3.2.1.52 | HEXB or HEXD or HEXA | -
MAR07382 | 3 H2O + keratan sulfate I, degradation product 6 → H+ + keratan sulfate I, degradation product 8 + 2 N-acetylglucosamine + sulfate | lysosome | 3.2.1.52 | HEXB or HEXD or HEXA | -
MAR07455 | H2O + keratan sulfate II (core 2-linked) → keratan sulfate II (core 2-linked), degradation product 1 + N-acetylneuraminate | lysosome | 3.1.6.4, 3.2.1.18, 3.2.1.23, 3.4.16.5 | CTSA and GALNS and GLB1 and NEU1 | -
MAR07456 | H2O + keratan sulfate II (core 2-linked), degradation product 1 → H+ + keratan sulfate II (core 2-linked), degradation product 2 + sulfate | lysosome | 3.1.6.4, 3.2.1.18, 3.2.1.23, 3.4.16.5 | CTSA and GALNS and GLB1 and NEU1 | -
MAR07457 | 2 H2O + keratan sulfate II (core 2-linked), degradation product 2 → 2 galactose + keratan sulfate II (core 2-linked), degradation product 3 | lysosome | 3.1.6.4, 3.2.1.18, 3.2.1.23, 3.4.16.5 | CTSA and GALNS and GLB1 and NEU1 | -
MAR07458 | H2O + keratan sulfate II (core 2-linked), degradation product 3 → H+ + keratan sulfate II (core 2-linked), degradation product 4 + sulfate | lysosome | 3.1.6.14 | GNS | -
MAR07460 | H2O + keratan sulfate II (core 2-linked), degradation product 4 → keratan sulfate II (core 2-linked), degradation product 5 + N-acetylglucosamine | lysosome | 3.2.1.52 | HEXB or HEXD or HEXA | -
MAR07461 | H2O + keratan sulfate II (core 2-linked), degradation product 5 → galactose + keratan sulfate II (core 2-linked), degradation product 6 | lysosome | 3.1.6.4, 3.2.1.18, 3.2.1.23, 3.4.16.5 | CTSA and GALNS and GLB1 and NEU1 | -
MAR07462 | 2 H2O + keratan sulfate II (core 2-linked), degradation product 6 → H+ + keratan sulfate II (core 2-linked), degradation product 8 + N-acetylglucosamine + sulfate | lysosome | 3.2.1.52 | HEXB or HEXD or HEXA | -
MAR07465 | H2O + keratan sulfate II (core 2-linked), degradation product 8 → galactose + keratan sulfate II (core 2-linked), degradation product 9 | lysosome | 3.1.6.4, 3.2.1.18, 3.2.1.23, 3.4.16.5 | CTSA and GALNS and GLB1 and NEU1 | -
MAR07466 | H2O + keratan sulfate II (core 2-linked), degradation product 9 → F1alpha + N-acetylglucosamine | lysosome | 3.2.1.52 | HEXB or HEXD or HEXA | -
MAR07467 | F1alpha + H2O → core 6 + galactose | lysosome | 3.1.6.4, 3.2.1.18, 3.2.1.23, 3.4.16.5 | CTSA and GALNS and GLB1 and NEU1 | -
MAR07468 | core 6 + H2O → N-acetylglucosamine + Tn-antigen | lysosome | - | - | -
MAR07469 | H+ + Tn-antigen + UDP → [protein]-L-serine + UDP-N-acetyl-D-galactosamine | lysosome | 3.2.1.49 | NAGA | -
N-Acetylgalactosaminidase, Alpha- | H+ + Tn-antigen + UDP → UDP-N-acetyl-D-galactosamine + Protein-Linked Serine Or Threonine Residue (O-Glycosylation Site) | lysosome | 3.2.1.49 | NAGA | 2174888, 2551294 Closed in the default model.
MAR07463 | H2O + keratan sulfate II (core 2-linked), degradation product 6 → H+ + keratan sulfate II (core 2-linked), degradation product 7 + sulfate | lysosome | 3.1.6.14 | GNS | -
MAR07464 | H2O + keratan sulfate II (core 2-linked), degradation product 7 → keratan sulfate II (core 2-linked), degradation product 8 + N-acetylglucosamine | lysosome | 3.2.1.52 | HEXB or HEXD or HEXA | -
MAR07459 | 2 H2O + keratan sulfate II (core 2-linked), degradation product 3 → H+ + keratan sulfate II (core 2-linked), degradation product 5 + N-acetylglucosamine + sulfate | lysosome | 3.2.1.52 | HEXB or HEXD or HEXA | -
MAR07484 | H2O + keratan sulfate II (core 4-linked) → keratan sulfate II (core 4-linked), degradation product 1 + N-acetylneuraminate | lysosome | 3.1.6.4, 3.2.1.18, 3.2.1.23, 3.4.16.5 | CTSA and GALNS and GLB1 and NEU1 | -
MAR07485 | H2O + keratan sulfate II (core 4-linked), degradation product 1 → H+ + keratan sulfate II (core 4-linked), degradation product 2 + sulfate | lysosome | 3.1.6.4, 3.2.1.18, 3.2.1.23, 3.4.16.5 | CTSA and GALNS and GLB1 and NEU1 | -
MAR07486 | 2 H2O + keratan sulfate II (core 4-linked), degradation product 2 → 2 galactose + keratan sulfate II (core 4-linked), degradation product 3 | lysosome | 3.1.6.4, 3.2.1.18, 3.2.1.23, 3.4.16.5 | CTSA and GALNS and GLB1 and NEU1 | -
MAR07487 | H2O + keratan sulfate II (core 4-linked), degradation product 3 → H+ + keratan sulfate II (core 4-linked), degradation product 4 + sulfate | lysosome | 3.1.6.14 | GNS | -
MAR07489 | 2 H2O + keratan sulfate II (core 4-linked), degradation product 4 → keratan sulfate II (core 2-linked), degradation product 5 + 2 N-acetylglucosamine | lysosome | 3.2.1.52 | HEXB or HEXD or HEXA | -
MAR07488 | 3 H2O + keratan sulfate II (core 4-linked), degradation product 3 → H+ + keratan sulfate II (core 2-linked), degradation product 5 + 2 N-acetylglucosamine + sulfate | lysosome | 3.2.1.52 | HEXB or HEXD or HEXA | -

Subsystem: Keratan sulfate degradation